658661.0 (lanl/friendlyNets): Arginine and proline metabolism
Organism: Parabacteroides sp. D25
19 reactions and 18 genes.
The model file names no subsystems; reactions are grouped by the subsystem or pathway that their identifiers have in BiGG, VMH, KEGG or MetaCyc, so a group may be only a fragment of its pathway.

reaction | equation | compartment | EC | gene rule | PMID
carbamoyl-phosphate:N2-succinyl-L-ornithine carbamoyltransferase | Carbamoylphosphate + N2-Succinyl-L-ornithine + H+ => N-Succinyl-L-citrulline + Phosphate | cytosol | 2.1.3.11 | EKN30815.1 | -
L-arginine carboxy-lyase (agmatine-forming) | L-Arginine + H+ => Agmatine + CO2 | cytosol | 4.1.1.19 | EKN29227.1 | -
Agmatine iminohydrolase | H2O + Agmatine => NH3 + N-Carbamoylputrescine | cytosol | 3.5.3.12 | EKN29209.1 | -
N-Carbamoylputrescine amidohydrolase | N-Carbamoylputrescine + H2O + 2 H+ => CO2 + NH3 + Putrescine | cytosol | 3.5.1.53 | EKN29208.1 | -
carboxyspermidine:NADP+ oxidoreductase | NADPH + H+ + Putrescine + L-Aspartate4-semialdehyde <=> H2O + NADP + (2S)-2-amino-5-[(3-aminopropyl)amino]pentanoate | cytosol | 1.5.1.-, 1.5.1.43 | EKN25422.1 | -
carboxyspermidine carboxy-lyase (spermidine-forming) | (2S)-2-amino-5-[(3-aminopropyl)amino]pentanoate + H+ => CO2 + Spermidine | cytosol | 4.1.1.-, 4.1.1.96 | EKN32462.1 | -
L-Arginine amidinohydrolase | H2O + L-Arginine => Ornithine + Urea | cytosol | 3.5.3.1 | EKN32939.1 or EKN26508.1 | -
L-Ornithine:2-oxo-acid aminotransferase | 2-Oxoglutarate + Ornithine <=> L-Glutamate + L-Glutamate5-semialdehyde | cytosol | 2.6.1.13 | EKN26507.1 | -
ATP:L-glutamate 5-phosphotransferase | L-Glutamate + ATP => L-Glutamyl 5-phosphate + ADP | cytosol | 2.7.2.11 | EKN30818.1 | -
L-glutamate-5-semialdehyde:NADP+ 5-oxidoreductase (phosphorylating) | NADPH + H+ + L-Glutamyl 5-phosphate => L-Glutamate5-semialdehyde + NADP + Phosphate | cytosol | 1.2.1.41 | EKN30817.1 | -
L-Glutamate 5-semialdehyde:NAD+ oxidoreductase | H2O + NAD + L-Glutamate5-semialdehyde => NADH + L-Glutamate + 2 H+ | cytosol | 1.2.1.88, 1.5.1.12 | EKN30823.1 | -
Acetyl-CoA:L-glutamate N-acetyltransferase | Acetyl-CoA + L-Glutamate => N-Acetyl-L-glutamate + CoA + H+ | cytosol | 2.3.1.1 | EKN27005.1 or EKN30855.1 or EKN32412.1 | -
L-glutamate 5-semialdehyde dehydratase (spontaneous) | L-Glutamate5-semialdehyde => H2O + H+ + 1-Pyrroline-5-carboxylate | cytosol | - | - | -
L-Proline:NADP+ 5-oxidoreductase | NADP + L-Proline <=> 1-Pyrroline-5-carboxylate + NADPH + 2 H+ | cytosol | 1.5.1.2 | EKN30825.1 | -
L-Proline:NAD+ 5-oxidoreductase | NAD + L-Proline <=> NADH + 2 H+ + 1-Pyrroline-5-carboxylate | cytosol | 1.5.1.2 | EKN30825.1 | -
Carbamoyl-phosphate:L-ornithine carbamoyltransferase | Ornithine + Carbamoylphosphate => Phosphate + H+ + Citrulline | cytosol | 2.1.3.3 | - | -
4-Aminobutyraldehyde:NAD+ oxidoreductase | 4-Aminobutanal + H2O + NADP => GABA + NADPH + 2 H+ | cytosol | 1.2.1.3 | EKN32586.1 | -
4-aminobutanal:NAD+ 1-oxidoreductase | H2O + NAD + 4-Aminobutanal => NADH + 2 H+ + GABA | cytosol | 1.2.1.-, 1.2.1.19, 1.2.1.3 | EKN32586.1 | -
N-acetyl-L-glutamate-5-semialdehyde:NADP+ 5-oxidoreductase (phosphrylating) | n-acetylglutamyl-phosphate + NADPH + H+ => 2-Acetamido-5-oxopentanoate + NADP + Phosphate | cytosol | 1.2.1.38 | EKN24603.1 | -

Genes: EKN30818.1, EKN27005.1, EKN30855.1, EKN32412.1, EKN30815.1, EKN29227.1, EKN32939.1, EKN26508.1, EKN30825.1, EKN29208.1, EKN32586.1, EKN30817.1, EKN26507.1, EKN24603.1, EKN30823.1, EKN29209.1, EKN32462.1, EKN25422.1